One subsystem of AGORA 1.03 Acidaminococcus sp. D21, a genome-scale metabolic model of Acidaminococcus sp. D21: 10 reactions and 11 genes.

- 2 Acetyl-CoA ⇌ Acetoacetyl-CoA + CoA in the cytosol. Acetyl Coenzyme A C-Acetyltransferase (EC 2.3.1.9), encoded by 563191.3.peg.1126 and 563191.3.peg.1751.
- chorismate + L-glutamine → anthranilate + L-glutamate(1-) + H+ + pyruvate in the cytosol. anthranilate synthase (EC 4.1.3.27), encoded by 563191.3.peg.977 and 563191.3.peg.978.
- anthranilate + 5-Phospho-alpha-D-ribose 1-diphosphate → Diphosphate + N-(5-Phospho-D-ribosyl)anthranilate in the cytosol. anthranilate phosphoribosyltransferase (EC 2.4.2.18), encoded by 563191.3.peg.976.
- N-(5-Phospho-D-ribosyl)anthranilate ⇌ 1-(2-Carboxyphenylamino)-1-deoxy-D-ribulose 5-phosphate in the cytosol. phosphoribosylanthranilate isomerase (EC 5.3.1.24), encoded by 563191.3.peg.974.
- 1-(2-Carboxyphenylamino)-1-deoxy-D-ribulose 5-phosphate + H+ → C-(3-Indolyl)-glycerol 3-phosphate + CO2 + H2O in the cytosol. indole-3-glycerol-phosphate synthase (EC 4.1.1.48), encoded by 563191.3.peg.975.
- C-(3-Indolyl)-glycerol 3-phosphate + L-serine → Glyceraldehyde 3-phosphate + H2O + L-tryptophan in the cytosol. tryptophan synthase (indoleglycerol phosphate) (EC 4.2.1.20), encoded by 563191.3.peg.972 and 563191.3.peg.973.
- 2-Oxoglutarate + L-tryptophan ⇌ L-glutamate(1-) + Indolepyruvate in the cytosol. tryptophan transaminase (EC 2.6.1.27), encoded by 563191.3.peg.279 or 563191.3.peg.1509.
- C-(3-Indolyl)-glycerol 3-phosphate → Glyceraldehyde 3-phosphate + Indole in the cytosol. tryptophan synthase (indoleglycerol phosphate) (EC 4.1.2.8, 4.2.1.20), encoded by 563191.3.peg.972 and 563191.3.peg.973.
- Indole + L-serine → H2O + L-tryptophan in the cytosol. tryptophan synthase (indole) (EC 4.2.1.122, 4.2.1.20), encoded by 563191.3.peg.972 and 563191.3.peg.973.
- chorismate + Ammonium → anthranilate + H2O + H+ + pyruvate in the cytosol. anthranilate synthase 2 (EC 4.1.3.27), encoded by 563191.3.peg.977 and 563191.3.peg.978.

Subsystem: Tryptophan metabolism